BiGGr 562_17622: Murein Recycling
Organism: Escherichia coli (genome 562.17622)
5 reactions and 5 genes.
The model file names no subsystems; reactions are grouped by the subsystem or pathway that their identifiers have in BiGG, VMH, KEGG or MetaCyc, so a group may be only a fragment of its pathway.

1. N-acetylglucosamine kinase, EC 2.7.1.59
   N-acetyl-D-glucosamine + ATP(4-) -> N-acetyl-D-glucosamine 6-phosphate(2-) + ADP(3-) + hydron  (cytosol)
   Genes: EPDCJKAB_02778

2. L-alanyl-gamma-glutamate epimerase, EC 5.1.1.20
   L-alanyl-D-glutamate(1-) <-> L-alanyl-L-glutamate(1-)  (cytosol)
   Genes: EPDCJKAB_02428

3. L-alanyl-gamma-L-glutamate peptidase, EC 3.4.13.18
   L-alanyl-L-glutamate(1-) + water -> L-alanine + L-glutamate(1-)  (cytosol)
   Genes: EPDCJKAB_03632

4. 1,6-anhydrous-N-Acetylmuramate kinase
   1,6-anhydro-N-acetyl-beta-muramate + ATP(4-) + water -> N-acetyl-beta-muramate 6-phosphate + ADP(3-) + hydron  (cytosol)
   Genes: EPDCJKAB_02229

5. D-alanine-D-alanine dipeptidase, EC 3.4.13.22
   D-alanyl-D-alanine zwitterion + water -> 2 D-alanine  (cytosol)
   Genes: GAP

Genes: EPDCJKAB_02778, EPDCJKAB_02428, EPDCJKAB_03632, EPDCJKAB_02229, GAP